Purine catabolism in Escherichia coli O104 H4 str 09 7901
Subsystem of AGORA2 Escherichia coli O104 H4 str 09 7901, a genome-scale metabolic model of Escherichia coli O104 H4 str 09 7901, version 2.01. It holds 17 reactions and 25 genes.

1. 5aizc decarboxylase, EC 4.1.1.21
   5-amino-1-(5-phospho-D-ribosyl)imidazole-4-carboxylate + H+ => 5-amino-1-(5-phospho-D-ribosyl)imidazole + CO2  (cytosol)
   Genes: (EUEG_RS20305 and EUEG_RS20300) or EUEG_RS20305 or EUEG_RS20300
   MetaNetX MNXR81638

2. 5-Hydroxyisourate amidohydrolase
   5-Hydroxyisourate + H2O <=> 5-Hydroxy-2-oxo-4-ureido-2,5-dihydro-1H-imidazole-5-carboxylate + H+  (cytosol)
   Genes: EUEG_RS16900 or WP_000126556.1

3. Adenosine Deaminase, EC 3.5.4.4
   Adenosine + H2O + H+ => Inosine + Ammonium  (cytosol)
   Genes: WP_000567490.1 or EUEG_RS13900
   Rhea 24411; KEGG R01560; MetaNetX MNXR95432

4. Purine-Nucleoside Phosphorylase (Inosine), EC 2.4.2.1, 2.4.2.15
   Inosine + phosphate <=> Hypoxanthine + alpha-D-Ribose 1-phosphate  (cytosol)
   Genes: EUEG_RS22985 or EUEG_RS09505 or (WP_000224877.1 or WP_000084573.1)
   Rhea 27649; KEGG R01863; MetaNetX MNXR103347

5. Purine-Nucleoside Phosphorylase (Deoxyinosine), EC 2.4.2.1, 2.4.2.4
   Deoxyinosine + phosphate <=> 2-Deoxy-D-ribose 1-phosphate + Hypoxanthine  (cytosol)
   Genes: EUEG_RS22985 or EUEG_RS09505 or (WP_000224877.1 or WP_000084573.1)
   Rhea 27753; KEGG R02748; MetaNetX MNXR103348

6. Purine-Nucleoside Phosphorylase (Deoxyadenosine), EC 2.4.2.1
   2-deoxyadenosine + phosphate <=> 2-Deoxy-D-ribose 1-phosphate + Adenine  (cytosol)
   Genes: EUEG_RS22985 or EUEG_RS09505 or (WP_000224877.1 or WP_000084573.1)
   Rhea 27745; KEGG R02557; MetaNetX MNXR103344

7. Purine-Nucleoside Phosphorylase (Deoxyguanosine), EC 2.4.2.1, 2.4.2.4
   Deoxyguanosine + phosphate <=> 2-Deoxy-D-ribose 1-phosphate + Guanine  (cytosol)
   Genes: EUEG_RS22985 or EUEG_RS09505 or (WP_000224877.1 or WP_000084573.1)
   Rhea 27741; KEGG R01969; MetaNetX MNXR103346

8. Guanine Deaminase, EC 3.5.4.3
   Guanine + H2O + H+ => Ammonium + Xanthine  (cytosol)
   Genes: (WP_001295158.1 or EUEG_RS07220) or (EUEG_RS13900 or WP_000567490.1)
   Rhea 14668; KEGG R01676; MetaNetX MNXR100464

9. Xanthine phosphoribosyltransferase, reversible, EC 2.4.2.22, 2.4.2.8
   Diphosphate + Xanthosine 5-phosphate <=> 5-Phospho-alpha-D-ribose 1-diphosphate + Xanthine  (cytosol)
   Genes: EUEG_RS22320 or EUEG_RS21640 or WP_001291990.1
   MetaNetX MNXR70076

10. Xanthine:NAD+ Oxidoreductase, EC 1.17.1.4
   H2O + NAD+ + Xanthine => H+ + NADH + Urate  (cytosol)
   Genes: EUEG_RS21430 or (EUEG_RS07295 and EUEG_RS07300 and EUEG_RS07305)
   MetaNetX MNXR5348

11. Purine-Nucleoside Phosphorylase (Guanosine), EC 2.4.2.1, 2.4.2.15
   Guanosine + phosphate <=> Guanine + alpha-D-Ribose 1-phosphate  (cytosol)
   Genes: EUEG_RS22985 or EUEG_RS09505 or (WP_000084573.1 or WP_000224877.1)
   Rhea 13236; KEGG R02147; MetaNetX MNXR103345

12. Purine nucleoside:orthophosphate ribosyltransferase
   Nebularine + phosphate <=> Purine + alpha-D-Ribose 1-phosphate  (cytosol)
   Genes: WP_000224877.1 or WP_000084573.1

13. adenosine hydrolase, EC 3.2.2.8
   Adenosine + H2O => Adenine + D-ribose  (cytosol)
   Genes: EUEG_RS11120 or EUEG_RS22775
   MetaNetX MNXR68287

14. allantoinase, EC 3.5.2.5
   Allantoin + H2O => allantoate + H+  (cytosol)
   Genes: EUEG_RS20355
   MetaNetX MNXR81659

15. 5-Nucleotidase (IMP), EC 3.1.3.5, 3.1.3.99
   H2O + IMP => Inosine + phosphate  (cytosol)
   Genes: EUEG_RS20505
   Rhea 27721; KEGG R01126; MetaNetX MNXR102030

16. ureidoglycolate dehydrogenase, EC 1.1.1.154
   NAD+ + (-)-Ureidoglycolate => H+ + NADH + Oxalureate  (cytosol)
   Genes: (EUEG_RS20330 or WP_000703879.1) or (WP_000703879.1 or EUEG_RS20330)
   MetaNetX MNXR5296

17. (S)-urdglyc[c]:nad[c]P+ oxidoreductase, EC 1.1.1.154
   NADP+ + (-)-Ureidoglycolate <=> H+ + NADPH + Oxalureate  (cytosol)
   Genes: (EUEG_RS20330 or WP_000703879.1) or (EUEG_RS20330 or WP_000703879.1)
   MetaNetX MNXR6856

Genes: EUEG_RS20305, EUEG_RS20300, EUEG_RS16900, WP_000126556.1, WP_000567490.1, EUEG_RS13900, EUEG_RS11120, EUEG_RS22775, EUEG_RS20355, WP_001295158.1, EUEG_RS07220, EUEG_RS20505, WP_000224877.1, WP_000084573.1, EUEG_RS22985, EUEG_RS09505, EUEG_RS20330, WP_000703879.1, EUEG_RS22320, EUEG_RS21640, WP_001291990.1, EUEG_RS21430, EUEG_RS07295, EUEG_RS07300, EUEG_RS07305